Escherichia_coli_str_K_12_substr_MG1655.mat&Lactobacillus_plantarum_JDM1.mat (Aruldoss-Immanuel/Community_model): Propanoate metabolism
Organism: Escherichia coli
12 reactions and 20 genes.

- Succinyl-CoA <=> (R)-methylmalonyl-CoA(5-) in the c org1. Methylmalonyl-CoA mutase, encoded by 511145.12.peg.3012_org1.
- 2-Oxobutanoate + CoA => Formate + Propanoyl-CoA in the c org1. 2-Oxobutanoate formate lyase, encoded by 511145.12.peg.2682_org1 or 511145.12.peg.3208_org1 or 511145.12.peg.3208_org1 or 511145.12.peg.4072_org1 or 511145.12.peg.850_org1 or 511145.12.peg.934_org1.
- H2O + Oxaloacetate + Propanoyl-CoA => 2-methylcitrate(3-) + CoA + H+ in the c org1. 2-Methylcitrate Synthase, encoded by 511145.12.peg.340_org1.
- 2-methylcitrate(3-) => (Z)-but-2-ene-1,2,3-tricarboxylate + H2O in the c org1. 2-methylcitrate dehydratase, encoded by 511145.12.peg.341_org1.
- (Z)-but-2-ene-1,2,3-tricarboxylate + H2O => (2S,3R)-3-hydroxybutane-1,2,3-tricarboxylate in the c org1. 2-methylisocitrate dehydratase, no gene assigned.
- (2S,3R)-3-hydroxybutane-1,2,3-tricarboxylate <=> pyruvate + Succinate in the c org1. methylisocitrate lyase, encoded by 511145.12.peg.339_org1.
- phosphate + Propanoyl-CoA => CoA + Propanoyl phosphate in the c org1. Phosphate acetyltransferase, encoded by 511145.12.peg.2392_org1.
- ADP + Propanoyl phosphate <=> ATP + propionate in the c org1. Propionate kinase, encoded by 511145.12.peg.2391_org1 or 511145.12.peg.3209_org1 or 511145.12.peg.3209_org1.
- ATP + CoA + propionate => ADP + phosphate + Propanoyl-CoA in the c org1. Acetate Coenzyme A Ligase (ADP-Forming), encoded by 511145.12.peg.342_org1 and 511145.12.peg.4192_org1.
- 2-Oxobutanoate + CoA => Formate + Propanoyl-CoA in the c org2. 2-Oxobutanoate formate lyase, encoded by 644042.15.peg.2752_org2 or 644042.15.peg.2152_org2.
- phosphate + Propanoyl-CoA => CoA + Propanoyl phosphate in the c org2. Phosphate acetyltransferase, encoded by 644042.15.peg.682_org2.
- ADP + Propanoyl phosphate <=> ATP + propionate in the c org2. Propionate kinase, encoded by 644042.15.peg.1925_org2 or 644042.15.peg.274_org2 or 644042.15.peg.196_org2.